One subsystem of 241209_NGAM_coef_update_GAM (AzizBenA/iABA974_SoF1_GEM), a genome-scale metabolic model of an organism or community that the file does not name: 4 reactions and 3 genes.
The model file names no subsystems; reactions are grouped by the subsystem or pathway that their identifiers have in BiGG, VMH, KEGG or MetaCyc, so a group may be only a fragment of its pathway.

1. DGTP:pyruvate 2-O-phosphotransferase, cytosol, EC 2.7.1.40
   DGDP + H+ + Phosphoenolpyruvate → DGTP + Pyruvate  (cytosol)
   Genes: AAFOLC_21820

2. Deoxyadenosine kinase, EC 2.7.1.145, 2.7.1.74, 2.7.1.76
   ATP + Deoxyadenosine → ADP + DAMP + H+  (cytosol)

3. Deoxyguanosine kinase, EC 2.7.1.113, 2.7.1.145, 2.7.1.74
   ATP + Deoxyguanosine → ADP + DGMP + H+  (cytosol)
   Genes: AAFOLC_04925

4. Nucleoside diphosphate kinase  ATPIDP, EC 2.7.4.6
   ATP + IDP ⇌ ADP + ITP  (cytosol)
   Genes: AAFOLC_01350

Genes: AAFOLC_21820, AAFOLC_04925, AAFOLC_01350

Subsystem: Purine metabolism